De Novo Triacylglycerol Biosynthesis TG(24:0/18:3(9Z,12Z,15Z)/18:4(6Z,9Z,12Z,15Z)) (SMP0020529, PW021404)

Organism: Homo sapiens
Category: Metabolic

Summary
A triglyceride (TG, triacylglycerol, TAG, or triacylglyceride) is an ester derived from glycerol and three fatty acids. Triglycerides are the main constituents of body fat in humans and other animals, as well as vegetable fat. They are also present in the blood to enable the bidirectional transference of adipose fat and blood glucose from the liver, and are a major component of human skin oils. (Wikipedia) De novo biosynthesis of triglycerides is also known as the phosphatidic acid pathway, and it is mainly associated with the liver and adipose tissue. All membrane-localized enzymes are coloured dark green in the image. First, dihydroxyacetone phosphate (or glycerone phosphate) from glycolysis is used by the cytosolic enzyme glycerol-3-phosphate dehydrogenase [NAD(+)] to synthesize sn-glycerol 3-phosphate. Second, the mitochondrial outer membrane enzyme glycerol-3-phosphate acyltransferase esterifies an acyl-group to the sn-1 position of sn-glycerol 3-phosphate to form 1-acyl-sn-glycerol 3-phosphate (lysophosphatidic acid or LPA). The next three steps are localized to the endoplasmic reticulum membrane. The enzyme 1-acyl-sn-glycerol-3-phosphate acyltransferase converts LPA into phosphatidic acid (1,2-diacyl-sn-glycerol 3-phosphate) by esterifying an acyl-group to the sn-2 position of the glycerol backbone. Next, magnesium-dependent phosphatidate phosphatase catalyzes the conversion of phosphatidic acid into diacylglycerol. Last, the enzyme diacylglycerol O-acyltransferase synthesizes triacylglycerol from diacylglycerol and a fatty acyl-CoA.

Proteins
Glycerol-3-phosphate acyltransferase 1, mitochondrial (GPAM, Q9HCL2); Glycerol-3-phosphate dehydrogenase [NAD(+)], cytoplasmic (GPD1, P21695); 1-acyl-sn-glycerol-3-phosphate acyltransferase alpha (AGPAT1, Q99943); Diacylglycerol O-acyltransferase 1 (DGAT1, O75907); Phosphatidate phosphatase LPIN1 (LPIN1, Q14693)

Metabolites
Coenzyme A; DG(24:0/18:3(9Z,12Z,15Z)/0:0); Dihydroxyacetone phosphate; Glycerol 3-phosphate; Hydrogen Ion; LPA(24:0/0:0); NAD; NADH; PA(24:0/18:3(9Z,12Z,15Z)); Phosphate; Stearidonoyl-CoA; TG(24:0/18:3(9Z,12Z,15Z)/18:4(6Z,9Z,12Z,15Z)); Tetracosanoyl-CoA; Water; alpha-Linolenoyl-CoA

Reactions
1. NADH + Dihydroxyacetone phosphate + Hydrogen Ion => NAD + Glycerol 3-phosphate; enzyme: Glycerol-3-phosphate dehydrogenase [NAD(+)], cytoplasmic (GPD1)
2. Tetracosanoyl-CoA + Glycerol 3-phosphate => Coenzyme A + LPA(24:0/0:0); enzyme: Glycerol-3-phosphate acyltransferase 1, mitochondrial (GPAM)
3. alpha-Linolenoyl-CoA + LPA(24:0/0:0) => Coenzyme A + PA(24:0/18:3(9Z,12Z,15Z)); enzyme: 1-acyl-sn-glycerol-3-phosphate acyltransferase alpha (AGPAT1)
4. Water + PA(24:0/18:3(9Z,12Z,15Z)) => DG(24:0/18:3(9Z,12Z,15Z)/0:0) + Phosphate; enzyme: Phosphatidate phosphatase LPIN1 (LPIN1)
5. DG(24:0/18:3(9Z,12Z,15Z)/0:0) + Stearidonoyl-CoA => Coenzyme A + TG(24:0/18:3(9Z,12Z,15Z)/18:4(6Z,9Z,12Z,15Z)); enzyme: Diacylglycerol O-acyltransferase 1 (DGAT1)

Linked pathways
Glycolysis via Dihydroxyacetone phosphate

References
PMID 18238778, PMID 21873652, PMID 16214399, PMID 8944226, PMID 24549054, PMID 7772607, PMID 14702039, PMID 17974005